AGORA2 Escherichia coli DEC5E: Squalene and cholesterol synthesis
Organism: Escherichia coli DEC5E
4 reactions and 7 genes.

1. Diphosphomevalonate Decarboxylase, Cytosol (DPMVDc)
   (R)-5-Diphosphomevalonate + ATP => ADP + CO2 + Isopentenyl diphosphate + phosphate  (cytosol)
   Genes: WP_000137657.1
   MetaNetX MNXR68753

2. Isopentenyl-Diphosphate D-Isomerase (IPDDI), EC 5.3.3.2
   Isopentenyl diphosphate <=> Dimethylallyl diphosphate  (cytosol)
   Genes: WP_001192814.1 or BC00_RS10370
   Rhea 23287; KEGG R01123; MetaNetX MNXR100796

3. (2E,6E)-farnesyl-diphosphate diphosphate-lyase(alpha-farnesene-forming) (FDPDPL)
   Farnesyl diphosphate <=> alpha-Farnesene + Diphosphate  (cytosol)
   Genes: WP_001297933.1 or BC00_RS13365

4. Mevalonate Kinase (ATP) Cytosol (MEVK1c)
   ATP + (R)-mevalonate => (R)-5-phosphonatomevalonate(3-) + ADP + H+  (cytosol)
   Genes: WP_001219300.1 or BC00_RS13235
   MetaNetX MNXR3507